One subsystem of KBase model GCF_001618885.1, a genome-scale metabolic model of Staphylococcus condimenti: 4 reactions and 5 genes.
The model file names no subsystems; reactions are grouped by the subsystem or pathway that their identifiers have in BiGG, VMH, KEGG or MetaCyc, so a group may be only a fragment of its pathway.

1. D-arabino-hex-3-ulose-6-phosphate isomerase, EC 5.3.1.27
   D-arabino-6-Phospho-hex-3-ulose <=> D-fructose-6-phosphate  (cytosol)
   Genes: A4G25_RS06555

2. ATP:D-fructose-6-phosphate 1-phosphotransferase, EC 2.7.1.11
   ATP + D-fructose-6-phosphate <=> ADP + H+ + D-fructose-1,6-bisphosphate  (cytosol)
   Genes: A4G25_RS00985

3. D-Fructose-1,6-bisphosphate 1-phosphohydrolase, EC 3.1.3.11
   H2O + D-fructose-1,6-bisphosphate => Phosphate + D-fructose-6-phosphate  (cytosol)
   Genes: A4G25_RS10325

4. D-fructose-1,6-bisphosphate D-glyceraldehyde-3-phosphate-lyase (glycerone-phosphate-forming), EC 4.1.2.13
   D-fructose-1,6-bisphosphate <=> Glycerone-phosphate + Glyceraldehyde3-phosphate  (cytosol)
   Genes: A4G25_RS12025 or A4G25_RS09485

Subsystem: Methane metabolism